Alternate Carbon Metabolism in Escherichia coli (genome 562.45686) (part 1 of 2)
Subsystem of BiGGr 562_45686, a genome-scale metabolic model of Escherichia coli (genome 562.45686). It holds 208 reactions and 202 genes.
The model file names no subsystems; reactions are grouped by the subsystem or pathway that their identifiers have in BiGG, VMH, KEGG or MetaCyc, so a group may be only a fragment of its pathway.

1. phosphopentomutase (PPM), EC 5.4.2, 5.4.2.2, 5.4.2.7
   alpha-D-ribose 1-phosphate(2-) <-> D-ribofuranose 5-phosphate(2-)  (cytosol)
   Genes: BEMMPKNA_03710
   Rhea 18793

2. ribose 5-phosphate phosphatase (R5PP)
   H2O + D-ribofuranose 5-phosphate(2-) -> phosphate + D-ribofuranose  (cytosol)
   Genes: BEMMPKNA_02914 or BEMMPKNA_00999 or BEMMPKNA_03065 or BEMMPKNA_01411 or BEMMPKNA_00006
   Rhea 29471

3. ribokinase (RBK), EC 2.7.1.15
   ATP(4-) + D-ribofuranose -> ADP(3-) + hydron + D-ribofuranose 5-phosphate(2-)  (cytosol)
   Genes: BEMMPKNA_04358
   Rhea 13697

4. Propionate kinase (PPAKr), EC 2.7.2.15
   ADP(3-) + propanoyl phosphate(2-) <-> ATP(4-) + propionate  (cytosol)
   Genes: BEMMPKNA_00615
   Rhea 23148

5. xylulokinase (XYLK), EC 2.7.1.17
   ATP(4-) + D-xylulose -> ADP(3-) + hydron + D-xylulose 5-phosphate(2-)  (cytosol)
   Genes: BEMMPKNA_03633 or BEMMPKNA_00147
   Rhea 10964

6. galactokinase (GALKr), EC 2.7.1.6
   ATP(4-) + alpha-D-galactose <-> ADP(3-) + alpha-D-galactose 1-phosphate(2-) + hydron  (cytosol)
   Genes: BEMMPKNA_02981
   Rhea 13553

7. UDPglucose--hexose-1-phosphate uridylyltransferase (UGLT), EC 2.7.7.12
   alpha-D-galactose 1-phosphate(2-) + UDP-alpha-D-glucose(2-) <-> D-glucopyranose 1-phosphate(2-) + UDP-alpha-D-galactose(2-)  (cytosol)
   Genes: BEMMPKNA_02980

8. phosphoglucomutase (PGMT), EC 5.4.2.2, 5.4.2.5, 5.4.2.8
   D-glucopyranose 1-phosphate(2-) <-> D-glucopyranose 6-phosphate(2-)  (cytosol)
   Genes: BEMMPKNA_00999 or BEMMPKNA_03052 or BEMMPKNA_02393

9. alpha,alpha-trehalose-phosphate synthase (UDP-forming) (TRE6PS), EC 2.4.1.15
   D-glucopyranose 6-phosphate(2-) + UDP-alpha-D-glucose(2-) -> hydron + alpha,alpha-trehalose 6-phosphate(2-) + UDP(3-)  (cytosol)
   Genes: BEMMPKNA_01824
   Rhea 18889

10. Cinnamate dioxygenase (CINNDO), EC 1.14.12.19
   trans-cinnamate + hydron + NADH(2-) + dioxygen -> (E)-3-[(5S,6R)-5,6-dihydroxycyclohexa-1,3-dienyl]acrylate + NAD(1-)  (cytosol)
   Genes: BEMMPKNA_01155 and BEMMPKNA_01159 and BEMMPKNA_01157 and BEMMPKNA_01158
   Rhea 25058

11. 2,3-dihydroxycinnamate dehydrogenase (DHCIND), EC 1.3.1.87
   (E)-3-[(5S,6R)-5,6-dihydroxycyclohexa-1,3-dienyl]acrylate + NAD(1-) -> trans-caffeate + hydron + NADH(2-)  (cytosol)
   Genes: BEMMPKNA_01156

12. 2,3-dihydroxycinnamate 1,2-dioxygenase (DHCINDO), EC 1.13.11.16
   trans-caffeate + dioxygen -> hydron + 2-hydroxy-6-oxonona-2,4,7-trienedioate  (cytosol)
   Genes: BEMMPKNA_03357

13. lacaldehyde reductase (S-propane-1,2-diol forming) (LCARS), EC 1.1.1.77
   hydron + (S)-lactaldehyde + NADH(2-) <-> (S)-propane-1,2-diol + NAD(1-)  (cytosol)
   Genes: BEMMPKNA_00886
   Rhea 15933

14. aldehyde dehydrogenase (butanal, NAD) (ALDD4)
   butanal + H2O + NAD(1-) -> butyrate + 2 hydron + NADH(2-)  (cytosol)
   Rhea 69088

15. Acetyl-CoA:butyrate-CoA transferase (BUTCT), EC 2.8.3.8
   acetyl-CoA(4-) + butyrate -> acetate + butyryl-CoA(4-)  (cytosol)
   Genes: BEMMPKNA_01483 and BEMMPKNA_01484
   Rhea 30071

16. alcohol dehydrogenase (glycerol) (ALCD19), EC 1.1.1.21, 1.1.1.72
   D-glyceraldehyde + hydron + NADH(2-) <-> glycerol + NAD(1-)  (cytosol)
   Genes: BEMMPKNA_02260 or BEMMPKNA_02474
   Rhea 30027

17. glycerol kinase (GLYK), EC 2.7.1.30
   ATP(4-) + glycerol -> ADP(3-) + sn-glycerol 3-phosphate(2-) + hydron  (cytosol)
   Genes: BEMMPKNA_04167
   Rhea 21644

18. glycerol-3-phosphatase (G3PT), EC 3.1.3.2, 3.1.3.21
   sn-glycerol 3-phosphate(2-) + H2O -> glycerol + phosphate  (cytosol)
   Genes: BEMMPKNA_02914 or BEMMPKNA_03065
   Rhea 66372

19. Glycerol dehydrogenase (GLYCDx), EC 1.1.1.6
   glycerol + NAD(1-) -> dihydroxyacetone + hydron + NADH(2-)  (cytosol)
   Genes: BEMMPKNA_04148
   Rhea 13769

20. Dihydroxyacetone phosphotransferase (DHAPT), EC 2.7.1.121
   dihydroxyacetone + phosphonatoenolpyruvate -> glycerone phosphate(2-) + pyruvate  (cytosol)
   Genes: BEMMPKNA_02520 and BEMMPKNA_02522 and BEMMPKNA_01304 and BEMMPKNA_01305 and BEMMPKNA_02521
   Rhea 18381

21. Rhamnulose-1-phosphate aldolase (RMPA), EC 4.1.2.19
   L-rhamnulose 1-phosphate(2-) <-> glycerone phosphate(2-) + (S)-lactaldehyde  (cytosol)
   Genes: BEMMPKNA_04190
   Rhea 19689

22. Tagatose-bisphosphate aldolase (TGBPA), EC 4.1.2.40
   D-tagatofuranose 1,6-bisphosphate(4-) <-> glycerone phosphate(2-) + glyceraldehyde 3-phosphate(2-)  (cytosol)
   Genes: (BEMMPKNA_00601 and BEMMPKNA_00594) or (BEMMPKNA_01610 and BEMMPKNA_01609)

23. glycerol-3-phosphate dehydrogenase (NADP) (G3PD2), EC 1.1.1.94
   sn-glycerol 3-phosphate(2-) + NADP(3-) <-> glycerone phosphate(2-) + hydron + NADPH(4-)  (cytosol)
   Genes: BEMMPKNA_00106
   Rhea 11096

24. L-fuculose 1-phosphate aldolase (FCLPA), EC 4.1.2.17
   L-fuculose 1-phosphate(2-) <-> glycerone phosphate(2-) + (S)-lactaldehyde  (cytosol)
   Genes: BEMMPKNA_00949 or BEMMPKNA_00885
   Rhea 12933

25. alkaline phosphatase (ALKP), EC 3.1.3, 3.1.3.1, 3.1.3.2
   glycerone phosphate(2-) + H2O -> dihydroxyacetone + phosphate  (cytosol)
   Genes: BEMMPKNA_00999
   Rhea 51728

26. lactaldehyde dehydrogenase (LCADi), EC 1.2.1.22
   H2O + (S)-lactaldehyde + NAD(1-) -> 2 hydron + (S)-lactate + NADH(2-)  (cytosol)
   Genes: BEMMPKNA_02326
   Rhea 14277

27. sorbitol-6-phosphate dehydrogenase (SBTPD), EC 1.1.1.140
   NAD(1-) + D-glucitol 6-phosphate(2-) <-> beta-D-fructofuranose 6-phosphate(2-) + hydron + NADH(2-)  (cytosol)
   Genes: BEMMPKNA_00983
   Rhea 19837

28. mannose-6-phosphate isomerase (MAN6PI), EC 5.3.1.8
   alpha-D-mannose 6-phosphate(2-) <-> beta-D-fructofuranose 6-phosphate(2-)  (cytosol)
   Genes: BEMMPKNA_02112

29. mannitol-1-phosphate 5-dehydrogenase (M1PD), EC 1.1.1.17
   D-mannitol 1-phosphate(2-) + NAD(1-) <-> beta-D-fructofuranose 6-phosphate(2-) + hydron + NADH(2-)  (cytosol)
   Genes: BEMMPKNA_00117
   Rhea 19661

30. D-fructose 6-phosphate phosphatase (F6PP)
   beta-D-fructofuranose 6-phosphate(2-) + H2O -> beta-D-fructofuranose + phosphate  (cytosol)
   Genes: BEMMPKNA_02914 or BEMMPKNA_00006 or BEMMPKNA_00999 or BEMMPKNA_01411 or BEMMPKNA_04285

31. xylose isomerase (XYLI2), EC 5.3.1.5
   D-glucopyranose <-> beta-D-fructofuranose  (cytosol)
   Genes: BEMMPKNA_00146

32. hexokinase (D-fructose:ATP) (HEX7), EC 2.7.1.1, 2.7.1.4
   ATP(4-) + beta-D-fructofuranose -> ADP(3-) + beta-D-fructofuranose 6-phosphate(2-) + hydron  (cytosol)
   Genes: BEMMPKNA_03317

33. Allulose 6-phosphate epimerase (ALLULPE), EC 5.1.3, 5.1.3.-
   D-psicose 6-phosphate(2-) <-> beta-D-fructofuranose 6-phosphate(2-)  (cytosol)
   Genes: BEMMPKNA_03997

34. Galactitol-1-phosphate dehydrogenase (GLTPD), EC 1.1.1.251, 1.1.1.
   galactitol 1-phosphate(2-) + NAD(1-) <-> hydron + NADH(2-) + D-tagatopyranose 1-phosphate(2-)  (cytosol)
   Genes: BEMMPKNA_01614

35. Mannonate oxidoreductase (MANAO), EC 1.1.1.57
   D-mannonate + NAD(1-) <-> D-fructofuranuronate + hydron + NADH(2-)  (cytosol)
   Genes: BEMMPKNA_02189

36. glucuronate isomerase (D-glucuronate) (GUI1), EC 5.3.1.12
   D-glucopyranuronate <-> D-fructofuranuronate  (cytosol)
   Genes: BEMMPKNA_00639
   Rhea 13049

37. tagaturonate reductase (TAGURr), EC 1.1.1.58
   D-altronate + NAD(1-) <-> hydron + NADH(2-) + D-tagaturonate  (cytosol)
   Genes: BEMMPKNA_02217
   Rhea 17813

38. 2-dehydro-L-gulonate reductase (NADH) (2DGULRx)
   2-dehydro-L-idonate + hydron + NADH(2-) -> L-idonate + NAD(1-)  (cytosol)
   Genes: BEMMPKNA_00160
   Rhea 27818

39. L-idonate 5-dehydrogenase (IDOND), EC 1.1.1.264, 1.1.1.366
   5-dehydro-D-gluconate + hydron + NADH(2-) <-> L-idonate + NAD(1-)  (cytosol)
   Genes: GAP
   Rhea 21172

40. 2,3-dihydroxyphenylpropionate dehydrogenase (DHPPD), EC 1.3.1.87
   3-(cis-5,6-dihydroxycyclohexa-1,3-dienyl)propanoate + NAD(1-) -> 3-(2,3-dihydroxyphenyl)propanoate + hydron + NADH(2-)  (cytosol)
   Genes: BEMMPKNA_01156
   Rhea 25062

41. 2,3-dihydroxypheylpropionate 1,2-dioxygenase (HPPPNDO), EC 1.13.11.16
   3-(2,3-dihydroxyphenyl)propanoate + dioxygen -> hydron + 2-hydroxy-6-oxonona-2,4-dienedioate  (cytosol)
   Genes: BEMMPKNA_03357

42. 2,5-diketo-D-gluconate reductase (NADPH) (DKGLCNR2y), EC 1.1.1, 1.1.1.215
   2,5-didehydro-D-gluconate + hydron + NADPH(4-) -> 5-dehydro-D-gluconate + NADP(3-)  (cytosol)
   Genes: BEMMPKNA_00160
   Rhea 27634

43. 5-keto-D-gluconate 5-reductase (5DKGR)
   D-gluconate + NAD(1-) <-> 5-dehydro-D-gluconate + hydron + NADH(2-)  (cytosol)
   Genes: BEMMPKNA_00842
   Rhea 23940

44. L-indonate 5-dehydrogenase (NADP) (IDOND2), EC 1.1.1.264
   5-dehydro-D-gluconate + hydron + NADPH(4-) -> L-idonate + NADP(3-)  (cytosol)
   Genes: GAP
   Rhea 21176

45. aldehyde dehydrogenase (acetaldehyde, NADP) (ALDD2y), EC 1.2.1.-, 1.2.1.4, 1.2.1.5
   acetaldehyde + H2O + NADP(3-) -> acetate + 2 hydron + NADPH(4-)  (cytosol)
   Genes: BEMMPKNA_00129 or BEMMPKNA_00716 or BEMMPKNA_00722 or BEMMPKNA_03218 or BEMMPKNA_03807
   Rhea 25298

46. 2-dehydro-L-gulonate reductase (NADPH) (2DGULRy)
   2-dehydro-L-idonate + hydron + NADPH(4-) -> L-idonate + NADP(3-)  (cytosol)
   Genes: BEMMPKNA_00160
   Rhea 29839

47. gamma-glutamyl-gamma aminobutyric acid dehydrogenase (GGGABADr), EC 1.2.1.-
   gamma-glutamyl-gamma-aminobutyraldehyde + H2O + NADP(3-) <-> 4-(L-gamma-glutamylamino)butanoate + 2 hydron + NADPH(4-)  (cytosol)
   Genes: BEMMPKNA_02410
   Rhea 28410

48. gamma-glutamyl-gamma-aminobutyric acid hydrolase (GGGABAH), EC 3.5.1.94
   4-(L-gamma-glutamylamino)butanoate + H2O -> gamma-aminobutyric acid + L-glutamate(1-)  (cytosol)
   Genes: BEMMPKNA_02412
   Rhea 19737

49. gamma glutamyl putrescine synthase (GGPTRCS), EC 6.3.1.11
   ATP(4-) + L-glutamate(1-) + 1,4-butanediammonium -> ADP(3-) + gamma-L-glutamylputrescinium(1+) + hydron + phosphate  (cytosol)
   Genes: BEMMPKNA_02413
   Rhea 13633

50. gamma glutamyl putrescine oxidase (GGPTRCO)
   gamma-L-glutamylputrescinium(1+) + H2O + dioxygen -> gamma-glutamyl-gamma-aminobutyraldehyde + hydrogen peroxide + ammonium  (cytosol)
   Genes: BEMMPKNA_02409
   Rhea 28414

51. Hydroxypyruvate reductase (NADPH) (HPYRRy), EC 1.1.1, 1.1.1.79, 1.1.1.81
   hydron + 3-hydroxypyruvate + NADPH(4-) -> D-glycerate + NADP(3-)  (cytosol)
   Genes: BEMMPKNA_02664 or BEMMPKNA_00160
   Rhea 18657

52. aldehyde dehydrogenase (propanal, NADP) (ALDD3y)
   H2O + NADP(3-) + propanal -> 2 hydron + NADPH(4-) + propionate  (cytosol)
   Genes: BEMMPKNA_00129 or BEMMPKNA_03807 or BEMMPKNA_00716
   Rhea 27918

53. 3-keto-L-gulonate 6-phosphate decarboxylase (KG6PDC), EC 4.1.1.85
   3-dehydro-L-gulonate 6-phosphate + hydron -> CO2 + L-xylulose 5-phosphate(2-)  (cytosol)
   Genes: BEMMPKNA_03879
   Rhea 14353

54. L-xylulose 5-phosphate 3-epimerase (X5PL3E), EC 5.-.-.-, 5.1.3.22
   L-xylulose 5-phosphate(2-) -> L-ribulose 5-phosphate(2-)  (cytosol)
   Genes: BEMMPKNA_03878
   Rhea 18497

55. L-ribulose-phosphate 4-epimerase (RBP4E), EC 5.1.3.4
   L-ribulose 5-phosphate(2-) <-> D-xylulose 5-phosphate(2-)  (cytosol)
   Genes: BEMMPKNA_03635 or BEMMPKNA_03877
   Rhea 22368

56. 2,3 dioxo-L-gulonate reductase (DOGULNR), EC 1.1.1.130
   2,3-diketogulonate + hydron + NADH(2-) -> 3-dehydro-L-gulonate + NAD(1-)  (cytosol)
   Genes: BEMMPKNA_00136
   Rhea 21924

57. 3-keto-L-gulonate kinase (3KGK), EC 2.7.1.53
   3-dehydro-L-gulonate + ATP(4-) -> 3-dehydro-L-gulonate 6-phosphate + ADP(3-) + hydron  (cytosol)
   Genes: GAP
   Rhea 28222

58. 2,5-diketo-D-gluconate reductase (DKGLCNR1)
   2,5-didehydro-D-gluconate + hydron + NADPH(4-) -> 2-dehydro-L-idonate + NADP(3-)  (cytosol)
   Genes: BEMMPKNA_00715 or BEMMPKNA_03495
   Rhea 35111

59. 2-Dehydro-L-gulonate reductase to gluconate (NADH) (2DGULRGx)
   2-dehydro-L-idonate + hydron + NADH(2-) -> D-gluconate + NAD(1-)  (cytosol)
   Genes: BEMMPKNA_00160

60. ureidoglycolate dehydrogenase (URDGLYCD), EC 1.1.1.154, 1.1.1.350
   NAD(1-) + (-)-ureidoglycolate -> hydron + NADH(2-) + oxalurate  (cytosol)
   Genes: BEMMPKNA_03196
   Rhea 15329

61. 3-(3-hydroxy-phenyl)propionate hydroxylase (3HPPPNH), EC 1.14.13.127
   3-(3-hydroxyphenyl)propanoate + hydron + NADH(2-) + dioxygen -> 3-(2,3-dihydroxyphenyl)propanoate + H2O + NAD(1-)  (cytosol)
   Genes: BEMMPKNA_03358
   Rhea 24785

62. malate decarboxylating oxidoreductase (decarboxylating) (MALDDH), EC 1.1.1.83
   (R)-malate(2-) + NAD(1-) -> CO2 + NADH(2-) + pyruvate  (cytosol)
   Genes: BEMMPKNA_01919
   Rhea 18365

63. Hydroxypyruvate reductase (NADH) (HPYRRx), EC 1.1.1.26, 1.1.1.29, 1.1.1.81
   hydron + 3-hydroxypyruvate + NADH(2-) -> D-glycerate + NAD(1-)  (cytosol)
   Genes: BEMMPKNA_02664 or BEMMPKNA_00160
   Rhea 17905

64. L-galactonate oxidoreductase (GALCTLO), EC 1.1.1.
   L-galactonate + NAD(1-) -> hydron + NADH(2-) + D-tagaturonate  (cytosol)
   Genes: BEMMPKNA_03737
   Rhea 30183

65. Phenylpropanoate Dioxygenase (PPPNDO), EC 1.14.12.19
   hydron + NADH(2-) + dioxygen + 3-phenylpropionate -> 3-(cis-5,6-dihydroxycyclohexa-1,3-dienyl)propanoate + NAD(1-)  (cytosol)
   Genes: BEMMPKNA_01155 and BEMMPKNA_01159 and BEMMPKNA_01157 and BEMMPKNA_01158
   Rhea 20357

66. aldehyde dehydrogenase (phenylacetaldehyde, NAD) (ALDD19xr), EC 1.2.1.39, 1.2.1.5
   H2O + NAD(1-) + phenylacetaldehyde <-> 2 hydron + NADH(2-) + phenylacetate  (cytosol)
   Genes: BEMMPKNA_02351
   Rhea 21392

67. 3-hydroxycinnamate hydroxylase (3HCINNMH), EC 1.14.13.127
   trans-3-coumarate + hydron + NADH(2-) + dioxygen -> trans-caffeate + H2O + NAD(1-)  (cytosol)
   Genes: BEMMPKNA_03358

68. 7-?-hydroxysteroid dehydrogenase (CHOLID)
   Cholate c + NAD(1-) -> 3alpha,12alpha-dihydroxy-7-oxo-5beta-cholanate + hydron + NADH(2-)  (cytosol)
   Genes: BEMMPKNA_02105
   Rhea 19409

69. Propane-1,2-diol:NADP+ 1-oxidoreductase (PPDOy), EC 1.1.1
   hydron + (R)-lactaldehyde + NADPH(4-) -> (R)-propane-1,2-diol + NADP(3-)  (cytosol)
   Genes: BEMMPKNA_03380

70. oxepin-CoA hydrolase/ 3-oxo-5,6-dehydrosuberyl-CoA semialdehyde dehydrogenase (NADP+) (OXCOAHDH)
   2-oxepin-2(3H)-ylideneacetyl-CoA(4-) + 2 H2O + NADP(3-) -> 3-oxo-5,6-dehydrosuberyl-CoA(5-) + 2 hydron + NADPH(4-)  (cytosol)
   Genes: BEMMPKNA_02349
   Rhea 34875

71. 3-oxo-5,6-dehydrosuberyl-CoA thiolase (OXDHCOAT), EC 2.3.1.223
   3-oxo-5,6-dehydrosuberyl-CoA(5-) + coenzyme A(4-) -> 2,3-didehydroadipoyl-CoA(5-) + acetyl-CoA(4-)  (cytosol)
   Genes: BEMMPKNA_02339 and BEMMPKNA_02342
   Rhea 34799

72. 2,3-dehydroadipyl-CoA hydratase (DHACOAH), EC 4.2.1.17
   2,3-didehydroadipoyl-CoA(5-) + H2O <-> (3S)-hydroxyadipyl-CoA(5-)  (cytosol)
   Genes: BEMMPKNA_02343

73. 3-hydroxyadipyl-CoA dehydrogenase (NAD+) (HADPCOADH3), EC 1.1.1.157, 1.1.1.35
   (3S)-hydroxyadipyl-CoA(5-) + NAD(1-) <-> hydron + NADH(2-) + 3-oxoadipyl-CoA(5-)  (cytosol)
   Genes: BEMMPKNA_02341
   Rhea 34851

74. Methylmalonyl-CoA decarboxylase (MMCD), EC 4.1.1.41, 4.1.1.9
   hydron + (S)-methylmalonyl-CoA(5-) -> CO2 + propionyl-CoA(4-)  (cytosol)
   Genes: BEMMPKNA_00796
   Rhea 61340

75. Propanoyl-CoA: succinate CoA-transferase (PPCSCT), EC 2.8.3.1
   propionyl-CoA(4-) + succinate(2-) -> propionate + succinyl-CoA(5-)  (cytosol)
   Genes: BEMMPKNA_00795
   Rhea 28010

76. acetate-CoA ligase (ADP-forming) (ACCOAL), EC 6.2.1.13
   ATP(4-) + coenzyme A(4-) + propionate -> ADP(3-) + phosphate + propionyl-CoA(4-)  (cytosol)
   Genes: BEMMPKNA_04015 or BEMMPKNA_03370
   Rhea 29843

77. Phosphate acetyltransferase (PTA2), EC 2.3.1.222, 2.3.1.8
   phosphate + propionyl-CoA(4-) -> coenzyme A(4-) + propanoyl phosphate(2-)  (cytosol)
   Genes: BEMMPKNA_01407
   Rhea 28046

78. phenylacetate-CoA ligase (PACCOAL), EC 6.2.1.30
   ATP(4-) + coenzyme A(4-) + phenylacetate -> adenosine 5'-monophosphate(2-) + phenylacetyl-CoA(4-) + diphosphate(3-)  (cytosol)
   Genes: BEMMPKNA_02338
   Rhea 20956

79. phenylacetyl-CoA thioesterase (PACOAT)
   H2O + phenylacetyl-CoA(4-) -> coenzyme A(4-) + hydron + phenylacetate  (cytosol)
   Genes: BEMMPKNA_02340
   Rhea 70427

80. maltose O-acetyltransferase (MALTATr), EC 2.3.1.79
   acetyl-CoA(4-) + maltose <-> 1-O-acetylmaltose + coenzyme A(4-)  (cytosol)
   Genes: BEMMPKNA_03254
   Rhea 10456

81. D-glucose O-acetyltransferase (GLCATr), EC 2.3.1.79
   acetyl-CoA(4-) + D-glucopyranose <-> 6-O-acetyl-beta-D-glucose + coenzyme A(4-)  (cytosol)
   Genes: BEMMPKNA_03254

82. 2-Oxobutanoate formate lyase (OBTFL), EC 2.3.1, 2.3.1.54
   2-oxobutanoate + coenzyme A(4-) -> formate + propionyl-CoA(4-)  (cytosol)
   Genes: (BEMMPKNA_02790 and BEMMPKNA_02789 and BEMMPKNA_01118) or (BEMMPKNA_02790 and BEMMPKNA_02789) or (BEMMPKNA_02790 and BEMMPKNA_00616)
   Rhea 28054

83. Formyl-CoA Transferase (FORCT), EC 2.8.3.16
   formyl-CoA(4-) + oxalate(2-) <-> formate + oxalyl-CoA(5-)  (cytosol)
   Genes: BEMMPKNA_01345
   Rhea 16545

84. Oxalyl-CoA decarboxylase (OXCDC), EC 4.1.1.8
   hydron + oxalyl-CoA(5-) -> CO2 + formyl-CoA(4-)  (cytosol)
   Genes: BEMMPKNA_01346
   Rhea 19333

85. 2-methylcitrate synthase (MCITS), EC 2.3.3.5
   H2O + oxaloacetate(2-) + propionyl-CoA(4-) -> 2-methylcitrate(3-) + coenzyme A(4-) + hydron  (cytosol)
   Genes: BEMMPKNA_03372
   Rhea 57492

86. 2-methylcitrate dehydratase (MCITD), EC 4.2.1.79
   2-methylcitrate(3-) -> (Z)-but-2-ene-1,2,3-tricarboxylate + H2O  (cytosol)
   Genes: BEMMPKNA_03371
   Rhea 57496

87. 2-methylisocitrate dehydratase (MICITDr), EC 4.2.1.99
   (Z)-but-2-ene-1,2,3-tricarboxylate + H2O <-> (2S,3R)-3-hydroxybutane-1,2,3-tricarboxylate  (cytosol)
   Genes: BEMMPKNA_03581
   Rhea 17941

88. methylisocitrate lyase (MCITL2), EC 4.1.3.30
   (2S,3R)-3-hydroxybutane-1,2,3-tricarboxylate <-> pyruvate + succinate(2-)  (cytosol)
   Genes: BEMMPKNA_03374
   Rhea 16809

89. 2-dehydro-3-deoxy-6-phosphogalactonate aldolase (DDPGALA), EC 4.1.2.21, 4.1.2.55
   6-phosphonato-2-dehydro-3-deoxy-D-galactate(3-) <-> glyceraldehyde 3-phosphate(2-) + pyruvate  (cytosol)
   Genes: BEMMPKNA_00010

90. Glyceraldehyde-3-phosphate phosphatase (GAPP)
   glyceraldehyde 3-phosphate(2-) + H2O -> D-glyceraldehyde + phosphate  (cytosol)
   Genes: BEMMPKNA_01993

91. 2-keto-3-deoxy-L-rhamnonate aldolase (LKDRA)
   2-dehydro-3-deoxy-L-rhamnonate <-> (S)-lactaldehyde + pyruvate  (cytosol)
   Genes: BEMMPKNA_01459
   Rhea 25784

92. lacaldehyde reductase (S-propane-1,2-diol forming) (LCARSyi)
   hydron + (S)-lactaldehyde + NADPH(4-) -> (S)-propane-1,2-diol + NADP(3-)  (cytosol)
   Genes: BEMMPKNA_03380

93. 1,3-propanediol dehydrogenase (13PPDH2)
   3-hydroxypropanal + hydron + NADPH(4-) <-> propane-1,3-diol + NADP(3-)  (cytosol)
   Genes: BEMMPKNA_00716
   Rhea 35599

94. acrylyl-CoA reductase (PCNO), EC 1.3.1.-, 1.3.1.84
   NADP(3-) + propionyl-CoA(4-) <-> hydron + NADPH(4-) + acryloyl-CoA(4-)  (cytosol)
   Genes: BEMMPKNA_00482
   Rhea 26454

95. 2,5-diketo-D-gluconate reductase (NADH) (DKGLCNR2x)
   2,5-didehydro-D-gluconate + hydron + NADH(2-) -> 5-dehydro-D-gluconate + NAD(1-)  (cytosol)
   Genes: BEMMPKNA_00160
   Rhea 30103

96. 5-dehydro-D-gluconate reductase (5DGLCNR), EC 1.1.1, 1.1.1.69
   5-dehydro-D-gluconate + hydron + NADPH(4-) -> D-gluconate + NADP(3-)  (cytosol)
   Genes: GAP
   Rhea 23936

97. 3-Hydroxypropanal Dehydrogenase (3HPADHi)
   3-hydroxypropanal + H2O + NAD(1-) -> 3-hydroxypropionate + 2 hydron + NADH(2-)  (cytosol)
   Genes: BEMMPKNA_02410
   Rhea 59432

98. 2-Dehydro-L-gulonate reductase to gluconate (NADPH) (2DGULRGy)
   2-dehydro-L-idonate + hydron + NADPH(4-) -> D-gluconate + NADP(3-)  (cytosol)
   Genes: BEMMPKNA_00160

99. NADPH-dependent curcumin reductase (CURR)
   curcumin + hydron + NADPH(4-) -> dihydrocurcumin + NADP(3-)  (cytosol)
   Genes: BEMMPKNA_02291
   Rhea 34819

100. NADPH-dependent dihydrocurcumin reductase (DHCURR)
   dihydrocurcumin + hydron + NADPH(4-) -> NADP(3-) + tetrahydrocurcumin  (cytosol)
   Genes: BEMMPKNA_02291
   Rhea 34811

101. 3-sulfolactaldehyde reductase (3SLAR)
   hydron + NADH(2-) + 3-sulfolactaldehyde(1-) -> 3-sulfopropanediol(1-) + NAD(1-)  (cytosol)
   Genes: BEMMPKNA_04216